Cardiolipin Biosynthesis CL(18:0/18:0/18:0/22:6(4Z,7Z,10Z,13Z,16Z,19Z)) (SMP0028028, PW028905)

Organism: Homo sapiens
Category: Metabolic

Description
Cardiolipin (CL) is an important component of the inner mitochondrial membrane where it constitutes about 20% of the total lipid composition. It is essential for the optimal function of numerous enzymes that are involved in mitochondrial energy metabolism. (Wikipedia) Cardiolipin biosynthesis occurs mainly in the mitochondria, but there also exists an alternative synthesis route for CDP-diacylglycerol that takes place in the endoplasmic reticulum. This second route may supplement this pathway. All membrane-localized enzymes are coloured dark green in the image. First, dihydroxyacetone phosphate (or glycerone phosphate) from glycolysis is used by the cytosolic enzyme glycerol-3-phosphate dehydrogenase [NAD(+)] to synthesize sn-glycerol 3-phosphate. Second, the mitochondrial outer membrane enzyme glycerol-3-phosphate acyltransferase esterifies an acyl-group to the sn-1 position of sn-glycerol 3-phosphate to form 1-acyl-sn-glycerol 3-phosphate (lysophosphatidic acid or LPA). Third, the enzyme 1-acyl-sn-glycerol-3-phosphate acyltransferase converts LPA into phosphatidic acid (PA or 1,2-diacyl-sn-glycerol 3-phosphate) by esterifying an acyl-group to the sn-2 position of the glycerol backbone. PA is then transferred to the inner mitochondrial membrane to continue cardiolipin synthesis. Fourth, magnesium-dependent phosphatidate cytidylyltransferase catalyzes the conversion of PA into CDP-diacylglycerol. Fifth, CDP-diacylglycerol--glycerol-3-phosphate 3-phosphatidyltransferase synthesizes phosphatidylglycerophosphate (PGP). Sixth, phosphatidylglycerophosphatase and protein-tyrosine phosphatase dephosphorylates PGP to form phosphatidylglycerol (PG). Last, cardiolipin synthase catalyzes the synthesis of cardiolipin by transferring a phosphatidyl group from a second CDP-diacylglycerol to PG. It requires a divalent metal cation cofactor.

Proteins
Phosphatidate cytidylyltransferase 2 (CDS2, O95674); Cardiolipin synthase (CRLS1, Q9UJA2); CDP-diacylglycerol--glycerol-3-phosphate 3-phosphatidyltransferase, mitochondrial (PGS1, Q32NB8); Glycerol-3-phosphate acyltransferase 1, mitochondrial (GPAM, Q9HCL2); Glycerol-3-phosphate dehydrogenase [NAD(+)], cytoplasmic (GPD1, P21695); Phosphatidylglycerophosphatase and protein-tyrosine phosphatase 1 (PTPMT1, Q8WUK0); 1-acyl-sn-glycerol-3-phosphate acyltransferase epsilon (AGPAT5, Q9NUQ2)

Metabolites
CDP-DG(18:0/18:0); CDP-DG(18:0/22:6(4Z,7Z,10Z,13Z,16Z,19Z)); CL(18:0/18:0/18:0/22:6(4Z,7Z,10Z,13Z,16Z,19Z)); Coenzyme A; Cytidine monophosphate; Cytidine triphosphate; Dihydroxyacetone phosphate; Glycerol 3-phosphate; Hydrogen Ion; LPA(18:0/0:0); NAD; NADH; PA(18:0/18:0); PG(18:0/18:0); PGP(18:0/18:0); Phosphate; Pyrophosphate; Stearoyl-CoA; Water

Reactions and transport
1. NADH + Dihydroxyacetone phosphate + Hydrogen Ion => NAD + Glycerol 3-phosphate; catalysed by Glycerol-3-phosphate dehydrogenase [NAD(+)], cytoplasmic (GPD1)
2. Stearoyl-CoA + Glycerol 3-phosphate => Coenzyme A + LPA(18:0/0:0); catalysed by Glycerol-3-phosphate acyltransferase 1, mitochondrial (GPAM)
3. Stearoyl-CoA + LPA(18:0/0:0) => Coenzyme A + PA(18:0/18:0); catalysed by 1-acyl-sn-glycerol-3-phosphate acyltransferase epsilon (AGPAT5)
4. Cytidine triphosphate + PA(18:0/18:0) => Pyrophosphate + CDP-DG(18:0/18:0); catalysed by Phosphatidate cytidylyltransferase 2 (CDS2); EC 2.7.7.41
5. CDP-DG(18:0/18:0) + Glycerol 3-phosphate => Cytidine monophosphate + PGP(18:0/18:0); catalysed by CDP-diacylglycerol--glycerol-3-phosphate 3-phosphatidyltransferase, mitochondrial (PGS1); EC 2.7.8.5
6. Water + PGP(18:0/18:0) => PG(18:0/18:0) + Phosphate; catalysed by Phosphatidylglycerophosphatase and protein-tyrosine phosphatase 1 (PTPMT1)
7. CDP-DG(18:0/22:6(4Z,7Z,10Z,13Z,16Z,19Z)) + PG(18:0/18:0) => Cytidine monophosphate + CL(18:0/18:0/18:0/22:6(4Z,7Z,10Z,13Z,16Z,19Z)); catalysed by Cardiolipin synthase (CRLS1)

Linked pathways
Glycolysis via Dihydroxyacetone phosphate

References
PMID 16678169, PMID 21173190, PMID 22409430, PMID 18238778, PMID 16460752, PMID 24549054, PMID 7772607, PMID 14702039, PMID 17974005